1055532.3 (emmamglass/PATHGENN): Fructose and mannose metabolism
Organism: Helicobacter pylori Aklavik86
7 reactions and 7 genes.
The model file names no subsystems; reactions are grouped by the subsystem or pathway that their identifiers have in BiGG, VMH, KEGG or MetaCyc, so a group may be only a fragment of its pathway.
Gene identifiers with a prefix, such as hpyk:HPAKL86_06125, appear to be sequence matches in KEGG and can belong to other species.

1. D-Fructose 1-phosphate D-glyceraldehyde-3-phosphate-lyase (rxn38459_c), EC 4.1.2.13
   D-fructose-1-phosphate <-> D-Glyceraldehyde + Glycerone-phosphate  (cytosol)
   Genes: hpyk:HPAKL86_06125

2. L-Fuculose-1-Phosphate Lactaldehyde-Lyase (rxn31851_c), EC 4.1.2.17
   L-Fuculose1-phosphate <-> L-Lactaldehyde + Glycerone-phosphate  (cytosol)
   Genes: hpyk:HPAKL86_01775

3. D-Allose-6-Phosphate Aldose-Ketose-Isomerase (rxn08113_c), EC 5.3.1.-
   D-Allose 6-phosphate <-> Allulose 6-phosphate  (cytosol)
   Genes: hpyk:HPAKL86_01930

4. Mannose-1-Phosphate Guanylyltransferase (rxn33633_c), EC 2.7.7.13
   D-Mannose1-phosphate + GTP -> GDP-mannose + PPi  (cytosol)
   Genes: hpyk:HPAKL86_00045

5. GDP-D-mannose 4,6-dehydratase (rxn38114_c), EC 4.2.1.47
   GDP-mannose -> H2O + GDP-4-dehydro-D-rhamnose  (cytosol)
   Genes: hpyk:HPAKL86_00040

6. GDP-L-fucose synthase (rxn32399_c), EC 1.1.1.271
   GDP-4-dehydro-D-rhamnose + NADPH + H+ <-> GDP-L-fucose + NADP  (cytosol)
   Genes: hpyk:HPAKL86_00035

7. D-Mannose 6-phosphate 1,6-phosphomutase (rxn32754_c), EC 5.4.2.8
   D-Mannose1-phosphate <-> D-mannose-6-phosphate  (cytosol)
   Genes: hpyk:HPAKL86_06770